Reactions with no subsystem in Streptococcus pneumoniae GA49138
Subsystem of AGORA2 Streptococcus pneumoniae GA49138, a genome-scale metabolic model of Streptococcus pneumoniae GA49138, version 2.01. It holds 5 reactions and 5 genes.

1. ATP synthase (four protons for one ATP), EC 3.6.3.14
   ADP [cytosol] + 4 H+ [extracellular space] + phosphate [cytosol] => ATP [cytosol] + H2O [cytosol] + 3 H+ [cytosol]
   Genes: SPAR110_RS10000 and SPAR110_RS10005 and unknown genes and SPAR110_RS10020 and unknown genes and SPAR110_RS10010 and SPAR110_RS10015
   MetaNetX MNXR81785

2. Trimethylamine N-oxide reductase (menaquinol 8), EC 1.6.6.9
   H+ + Menaquinol 8 + Trimethylamine N-oxide => H2O + Menaquinone 8 + trimethylamine  (cytosol)
   MetaNetX MNXR26708

3. bio1
   0.0079397 10-Formyltetrahydrofolate + 0.0079397 2-Demethylmenaquinone 8 + 0.0079397 5-Methyltetrahydrofolate + 0.0079397 acyl carrier protein + 0.0018061 Peptidoglycan polymer (n subunits) + 0.0079397 Adenosylcobalamin + 0.0018061 Anteisoheptadecanoyllipoteichoic acid (n=24), linked, unsubstituted + 0.0018061 Anteisoheptadecanoyllipoteichoic acid (n=24), linked, N-acetyl-D-glucosamine + 0.0018061 Anteisoheptadecanoyllipoteichoic acid (n=24), linked, D-alanine substituted + 0.0018061 Anteisoheptadecanoyllipoteichoic acid (n=24), linked, glucose substituted + 0.26756 L-alanine + 0.0079397 S-Adenosyl-L-methionine + 0.1934 L-arginine + 0.14833 L-asparagine + 0.14833 L-aspartate + 41.2914 ATP + 0.0079397 calcium(2+) + 0.0079397 Chloride + 0.0085871 cardiolipin (tetraoctadecanoyl, n-C18:0) + 0.0085871 cardiolipin (14-methyl-hexadecanoyl, anteiso-C17) + 0.0085871 cardiolipin (15-methyl-hexadecanoyl, iso-C17) + 0.0079397 CoA + 0.0079397 Co2+ + 0.026124 CTP + 0.0079397 Cu2+ + 0.056954 L-cysteine + 0.016179 dATP + 0.010697 dCTP + 0.010697 dGTP + DNA replication + 0.016179 dTTP + 0.0079397 FAD + 0.0079397 Fe2+ + 0.0079397 Fe3+ + 0.261 L-glutamine + 0.261 L-glutamate + 0.40933 Glycine + 0.0018061 glycerol teichoic acid (n=45), linked, unsubstituted + 0.0018061 glycerol teichoic acid (n=45), linked, D-ala substituted + 0.0018061 glycerol teichoic acid (n=45), linked, glucose substituted + 0.0079397 Reduced glutathione + 0.042403 GTP + 41.257 H+ + 0.081948 L-histidine + 0.0018061 Isoheptadecanoyllipoteichoic acid (n=24), linked, unsubstituted + 0.0018061 Isoheptadecanoyllipoteichoic acid (n=24), linked, N-acetyl-D-glucosamine + 0.0018061 Isoheptadecanoyllipoteichoic acid (n=24), linked, D-alanine substituted + 0.0018061 Isoheptadecanoyllipoteichoic acid (n=24), linked, glucose substituted + 0.27043 L-isoleucine + 0.0079397 potassium + 0.34746 L-leucine + 0.3237 L-lysine + 0.1135 L-methionine + 0.0079397 magnesium + 0.0079397 Mn2+ + 0.0079397 Menaquinone 8 + 0.0079397 NAD+ + 0.0079397 NADP+ + 0.0085871 phosphatidylethanolamine (dioctadecanoyl, n-C18:0) + 0.0085871 Phosphatidylethanolamine (14-methyl-hexadecanoyl, anteiso-C17) + 0.0085871 Phosphatidylethanolamine (15-methyl-hexadecanoyl, iso-C17) + 0.0085871 Phosphatidylglycerol (dioctadecanoyl, n-C18:0) + 0.0085871 Phosphatidylglycerol (14-methyl-hexadecanoyl, anteiso-C17) + 0.0085871 Phosphatidylglycerol (15-methyl-hexadecanoyl, iso-C17) + 0.17619 L-phenylalanine + 0.0079397 Protoheme + 0.16103 L-proline + Protein biosynthesis + 0.0079397 Putrescine + 0.0079397 Pyridoxal 5-phosphate + 0.0079397 Ubiquinone-8 + 0.0079397 Riboflavin + RNA transcription + 0.21675 L-serine + 0.0079397 Siroheme + 0.0079397 sulfate + 0.0079397 Spermidine + 0.0018061 Stearoyllipoteichoic acid (n=24), linked, unsubstituted + 0.0018061 Stearoyllipoteichoic acid (n=24), linked, N-acetyl-D-glucosamine + 0.0018061 Stearoyllipoteichoic acid (n=24), linked, D-alanine substituted + 0.0018061 Stearoyllipoteichoic acid (n=24), linked, glucose substituted + 0.0018061 minor teichoic acid (acetylgalactosamine glucose phosphate, n=30) + 0.0079397 5,6,7,8-Tetrahydrofolate + 0.0079397 Thiamine diphosphate + 0.18684 L-threonine + 0.054496 L-tryptophan + 0.11104 L-tyrosine + 0.0018061 Undecaprenyl diphosphate + 0.028225 UTP + 0.30772 L-valine + 0.0079397 Zinc => 0.0072242 Peptidoglycan polymer (n-1 subunits) + 41.257 ADP + 0.0079397 apoprotein + Produced biomass + 0.0079397 Cobinamide + 0.0079397 5,6-Dimethylbenzimidazole + 45.354 H2O + 41.2491 phosphate + 0.1849 Diphosphate  (cytosol)

4. NADH dehydrogenase (demethylmenaquinone-8 & 2.8 protons), EC 1.6.5.3
   2-Demethylmenaquinone 8 [cytosol] + 3.8 H+ [cytosol] + NADH [cytosol] => 2-Demethylmenaquinol 8 [cytosol] + 2.8 H+ [extracellular space] + NAD+ [cytosol]
   MetaNetX MNXR69517

5. Trimethylamine N-oxide reductase (demethylmenaquinol 8), EC 1.6.6.9
   2-Demethylmenaquinol 8 + H+ + Trimethylamine N-oxide => 2-Demethylmenaquinone 8 + H2O + trimethylamine  (cytosol)
   MetaNetX MNXR26771